AGORA2 Enterococcus faecalis TX4000: Exchange/demand reaction
Organism: Enterococcus faecalis TX4000
189 reactions and 125 genes.

- ATP + Water => ADP + proton + hydrogenphosphate in the cytosol. Demand for ATP, Cytosolic, no gene assigned.
- => DNA replication in the cytosol. DNA replication, encoded by HMPREF9496_RS16680 and (WP_002359210.1 or HMPREF9496_RS07720) and HMPREF9496_RS11985 and (WP_002364599.1 or HMPREF9496_RS07705) and (WP_002384541.1 or HMPREF9496_RS12070) and HMPREF9496_RS06070 and unknown gene and (HMPREF9496_RS11470 or WP_002357484.1) and HMPREF9496_RS12935 and (HMPREF9496_RS03760 or HMPREF9496_RS09335) and HMPREF9496_RS16805 and (WP_002361457.1 or HMPREF9496_RS07715) and HMPREF9496_RS07735 and HMPREF9496_RS11930 and (HMPREF9496_RS11990 or WP_010774119.1) and HMPREF9496_RS11630 and HMPREF9496_RS12930 and HMPREF9496_RS11625 and HMPREF9496_RS10125 and unknown gene and HMPREF9496_RS07365 and HMPREF9496_RS05980 and (WP_002356013.1 or HMPREF9496_RS07740).
- => Protein biosynthesis in the cytosol. Protein biosynthesis, encoded by (HMPREF9496_RS05705 or HMPREF9496_RS11035) and HMPREF9496_RS14945 and HMPREF9496_RS10260 and HMPREF9496_RS12910 and HMPREF9496_RS04155 and HMPREF9496_RS14255 and (HMPREF9496_RS03570 or HMPREF9496_RS06455) and HMPREF9496_RS05820 and HMPREF9496_RS09495 and HMPREF9496_RS06275 and HMPREF9496_RS14175 and HMPREF9496_RS07545 and HMPREF9496_RS12645 and HMPREF9496_RS04550 and HMPREF9496_RS09570 and (HMPREF9496_RS13955 or WP_002392210.1) and HMPREF9496_RS07745 and HMPREF9496_RS14210 and HMPREF9496_RS09755 and HMPREF9496_RS14225 and (HMPREF9496_RS14155 or HMPREF9496_RS14845) and HMPREF9496_RS14195 and HMPREF9496_RS14200 and HMPREF9496_RS09490 and HMPREF9496_RS07550 and HMPREF9496_RS14940 and HMPREF9496_RS14160 and HMPREF9496_RS07690 and HMPREF9496_RS16920 and HMPREF9496_RS09765 and HMPREF9496_RS06285 and unknown gene and HMPREF9496_RS04910 and HMPREF9496_RS04905 and HMPREF9496_RS14165 and HMPREF9496_RS14145 and HMPREF9496_RS10250 and HMPREF9496_RS14150 and HMPREF9496_RS0103050 and HMPREF9496_RS14130 and HMPREF9496_RS13415 and HMPREF9496_RS16945 and HMPREF9496_RS14180 and HMPREF9496_RS0103215 and HMPREF9496_RS14190 and HMPREF9496_RS14170 and HMPREF9496_RS14100 and HMPREF9496_RS14215 and (HMPREF9496_RS16690 or WP_002385205.1) and HMPREF9496_RS09920 and HMPREF9496_RS10145 and (HMPREF9496_RS14625 or HMPREF9496_RS07950) and HMPREF9496_RS14205 and HMPREF9496_RS13740 and HMPREF9496_RS14135 and HMPREF9496_RS14185 and (HMPREF9496_RS06215 or HMPREF9496_RS04560 or HMPREF9496_RS14850) and HMPREF9496_RS13735 and HMPREF9496_RS07575 and HMPREF9496_RS08640 and HMPREF9496_RS0103045 and HMPREF9496_RS12920 and HMPREF9496_RS07700 and HMPREF9496_RS14250 and HMPREF9496_RS16725 and HMPREF9496_RS12915 and HMPREF9496_RS07710 and HMPREF9496_RS14220 and HMPREF9496_RS03390 and HMPREF9496_RS14090 and HMPREF9496_RS11250 and HMPREF9496_RS13930 and HMPREF9496_RS07255 and HMPREF9496_RS14125 and HMPREF9496_RS14105 and HMPREF9496_RS06280 and HMPREF9496_RS14140.
- => RNA transcription in the cytosol. RNA transcription, encoded by HMPREF9496_RS03710 and HMPREF9496_RS14975 and unknown gene and HMPREF9496_RS13420 and HMPREF9496_RS12540 and HMPREF9496_RS12065 and HMPREF9496_RS12535 and HMPREF9496_RS14095 and HMPREF9496_RS11895 and (HMPREF9496_RS07750 or WP_002356011.1) and HMPREF9496_RS16800 and HMPREF9496_RS14970 and unknown gene.
Boundary reactions, cytosol, leaves the system: 2-(Hydroxymethyl)phenol; 4-Hydroxy-benzyl alcohol; 5-deoxyribose; 5-Methylthio-D-ribose; glycolaldehyde; Hydroquinone; Sodium; teichuronic acid (GlcA + GalNac, 45 repeating unit).
Boundary reactions, cytosol, both ways: 4,5-dihydroxy-2,3-pentanedione; Produced biomass; Peptidoglycan polymer (n-1 subunits).
Boundary reactions, extracellular space, both ways: 1,5-Diaminopentane; 2-Oxobutanoate; L-dopa; 4-Aminobenzoate; 4-Amino-5-hydroxymethyl-2-methylpyrimidine; 5-Fluorouracil; 5-Methyltetrahydrofolate; 7-Aminoclonazepam; chenodeoxycholate; Acetate; Acetaldehyde; N-acetyl-D-glucosamine; (R)-Acetoin; Adenine; Adenosine; Adenosylcobalamin; L-alanine; L-alanyl-L-aspartate; L-alanyl-L-glutamine; L-alanyl-L-glutamate; L-alanylglycine; L-alanyl-L-histidine; L-alanyl-L-leucine; L-alanyl-L-threonine; Allantoin; 7-Amino Nitrozepam; L-arabinose; Arbutin; L-arginine; Arsenobetaine; L-asparagine; L-aspartate; Biotin; calcium(2+); Cob(I)alamin; Cob(II)alamin; Cadmium; cellobiose; L-cysteinylglycine; Chloramphenicol; Choline; Cholate; Choline sulfate; Citrate; Chloride; Carbon dioxide; Co2+; L-Carnitine; cytosine; crotonobetaine; Cu2+; L-cysteine; Clonazepam; deoxycholic acid; Gemcitabine; 2,2-Difluorodeoxyuridine; glycochenodeoxycholate; Dopamine; 2-deoxy-D-ribose; Ethanolamine; Ethanol; 5-Fluorocytosine; Fe2+; Fe3+; Ferrichrome; Folate; Formate; D-Fructose; D-Galactose; galactitol; D-Glucosamine; gamma-butyrobetaine; glycocholate; D-glucose; D-gluconate; L-glutamine; L-glutamate; Glycine; Glycyl-L-asparagine; Glycyl-L-aspartate; glycine betaine; Glycerol; Gly-Cys; Glycyl-L-glutamine; Glycyl-L-glutamate; Glycylleucine; Glycyl-L-methionine; Glycylphenylalanine; Glycylproline; Glycyl-L-tyrosine; Guanine; proton; Water; Hydrogen sulfide; Hg2+; L-histidine; Hypoxanthine; L-isoleucine; potassium; Kestose (2 fru, 1 glc inulin-type fructo-oligosaccharide); Kestopentaose (4 fru, 1 glc inulin-type fructo-oligosaccharide); Kestotetraose (3 fru, 1 glc inulin-type fructo-oligosaccharide); D-lactate; L-lactate; Lactulose; Lactose; L-leucine; L-lysine; L-malate; Maltose; Maltohexaose; maltotriose; D-Mannose; D-Methionine; L-methionine; L-methionyl-L-alanine; L-methionine-R-sulfoxide; L-Methionine Sulfoxide; magnesium; Mn2+; D-Mannitol; Menaquinone 7; Menaquinone 8; Sodium; Nicotinate; Nitrosochloramphenicol; Ammonium; NMN; Nitrite; Nitrate; Nitrazepam, Benzalin, Neozepam; O2; Ornithine; Lead; L-phenylalanine; Protoheme; hydrogenphosphate; (R)-Pantothenate; Diphosphate; L-proline; Putrescine; Pyridoxamine; Pyridoxal; Pyridoxine; Pyruvate; Ubiquinone-8; R406; R788 (Fostamatinib); D-ribose; Riboflavin.
Boundary reactions, extracellular space, both ways: Salicin; D-glucitol; L-serine; sulfate; Spermidine; Succinate; Sucrose; Taurine; taurocholate; taurochenodeoxycholate; Taurodeoxycholic acid; 5,6,7,8-Tetrahydrofolate; Thiamin; L-threonine; trimethylamine; Trimethylamine N-oxide; Trehalose; L-tryptophan; Tyramine; L-tyrosine; uracil; L-valine; Xanthine; Zinc.